Galactose metabolism in an organism or community that the file does not name
Subsystem of PS_utrecht_gapfilled_RCH2-D-Mannitol (NJPBioInfoProjects/bf768_final_project_psimiae_database), a genome-scale metabolic model of an organism or community that the file does not name. It holds 3 reactions.
The model file names no subsystems; reactions are grouped by the subsystem or pathway that their identifiers have in BiGG, VMH, KEGG or MetaCyc, so a group may be only a fragment of its pathway.

- Galactose + ATP → D-Galactose 1-phosphate + H+ + ADP in the cytosol. ATP:D-galactose 1-phosphotransferase (EC 2.7.1.6), no gene assigned.
- D-Galactose 1-phosphate + UDP-glucose → Glucose-1-phosphate + UDP-galactose in the cytosol. UDPglucose:alpha-D-galactose-1-phosphate uridylyltransferase (EC 2.7.7.12), no gene assigned.
- UDP-galactose → UDP-glucose in the cytosol. UDPglucose 4-epimerase (EC 5.1.3.2), no gene assigned.